Cardiolipin Biosynthesis CL(10:0/16:0/21:0/24:0) (SMP0178231)

Organism: Homo sapiens
Category: Metabolic

Summary:
Cardiolipin (CL) is an important component of the inner mitochondrial membrane where it constitutes about 20% of the total lipid composition. It is essential for the optimal function of numerous enzymes that are involved in mitochondrial energy metabolism (Wikipedia). Cardiolipin biosynthesis occurs mainly in the mitochondria, but there also exists an alternative synthesis route for CDP-diacylglycerol that takes place in the endoplasmic reticulum. This second route may supplement this pathway. All membrane-localized enzymes are coloured dark green in the image. First, dihydroxyacetone phosphate (or glycerone phosphate) from glycolysis is used by the cytosolic enzyme glycerol-3-phosphate dehydrogenase [NAD(+)] to synthesize sn-glycerol 3-phosphate. Second, the mitochondrial outer membrane enzyme glycerol-3-phosphate acyltransferase esterifies an acyl-group to the sn-1 position of sn-glycerol 3-phosphate to form 1-acyl-sn-glycerol 3-phosphate (lysophosphatidic acid or LPA). Third, the enzyme 1-acyl-sn-glycerol-3-phosphate acyltransferase converts LPA into phosphatidic acid (PA or 1,2-diacyl-sn-glycerol 3-phosphate) by esterifying an acyl-group to the sn-2 position of the glycerol backbone. PA is then transferred to the inner mitochondrial membrane to continue cardiolipin synthesis. Fourth, magnesium-dependent phosphatidate cytidylyltransferase catalyzes the conversion of PA into CDP-diacylglycerol. Fifth, CDP-diacylglycerol--glycerol-3-phosphate 3-phosphatidyltransferase synthesizes phosphatidylglycerophosphate (PGP). Sixth, phosphatidylglycerophosphatase and protein-tyrosine phosphatase dephosphorylates PGP to form phosphatidylglycerol (PG). Last, cardiolipin synthase catalyzes the synthesis of cardiolipin by transferring a phosphatidyl group from a second CDP-diacylglycerol to PG. It requires a divalent metal cation cofactor.

References:
PMID 16678169, PMID 21173190, PMID 22409430, PMID 18238778, PMID 24549054, PMID 7772607, PMID 14702039, PMID 17974005